Urea cycle in Odoribacter laneus YIT 12061
Subsystem of AGORA 1.03 Odoribacter laneus YIT 12061, a genome-scale metabolic model of Odoribacter laneus YIT 12061. It holds 9 reactions and 9 genes.

1. N-acetylglutamate synthase (ACGS), EC 2.3.1.1
   Acetyl-CoA + L-glutamate(1-) -> N-acetyl-L-glutamate(2-) + CoA + H+  (cytosol)
   Genes: 742817.3.peg.2440

2. Acetylornithine deacetylase, reversible (ACODAr)
   N(2)-acetyl-L-ornithine + H2O <-> acetate + Ornithine  (cytosol)
   Genes: g.27487.CDS.2284 or g.27487.CDS.984

3. L Citrulline N5 carbamoyldihydrolase (CITRH)
   L-citrulline + H2O + 2 H+ <-> CO2 + Ammonium + Ornithine  (cytosol)
   Genes: g.27487.CDS.820

4. ornithine carbamoyltransferase (OCBT), EC 2.1.3.3
   Carbamoyl phosphate + Ornithine <-> L-citrulline + H+ + phosphate  (cytosol)
   Genes: g.27487.CDS.1852

5. Ornithine Decarboxylase (ORNDC), EC 4.1.1.17
   H+ + Ornithine -> CO2 + Putrescine  (cytosol)
   Genes: g.27487.CDS.2266

6. N-acetyl-g-glutamyl-phosphate reductase (AGPR), EC 1.2.1.38
   2-acetamido-5-oxopentanoate + NADP+ + phosphate <-> N-acetyl-L-gamma-glutamyl phosphate(3-) + H+ + NADPH  (cytosol)
   Genes: 742817.3.peg.2437

7. Arginase (ARGN), EC 3.5.3.1
   L-argininium(1+) + H2O -> Ornithine + Urea  (cytosol)
   Genes: g.27487.CDS.580

8. L-Glutamate 5-Semialdehyde Dehydratase (Spontaneous) (G5SADs)
   L-Glutamate 5-semialdehyde -> 1-Pyrroline-5-carboxylate + H2O + H+  (cytosol)
   Genes: unknown gene

9. 2-Oxoglutaramate Amidohydrolase (r0085), EC 3.5.1.111, 3.5.1.3
   2-oxoglutaramate + H2O -> 2-Oxoglutarate + Ammonium  (cytosol)
   Genes: g.27487.CDS.3195